Aminoacyl-tRNA biosynthesis - Staphylococcus aureus subsp. aureus USA300_FPR3757 (CA-MRSA)
KEGG pathway saa00970
Organism: Staphylococcus aureus subsp. aureus USA300_FPR3757 (CA-MRSA) (Prokaryotes > Bacteria > Bacilli > Staphylococcus)
The steps and any description are KEGG's general ones. This genome's genes are matched to them by orthology.
Class: Genetic Information Processing > Translation

## Reactions
L-Tyrosine => L-Tyrosyl-tRNA(Tyr). ATP + L-Tyrosine + tRNA(Tyr) <=> AMP + Diphosphate + L-Tyrosyl-tRNA(Tyr) (R02918, EC 6.1.1.1). Catalysed by tyrosyl-tRNA synthetase: tyrS (SAUSA300_1675).
L-Alanine => L-Alanyl-tRNA. ATP + L-Alanine + tRNA(Ala) <=> AMP + Diphosphate + L-Alanyl-tRNA (R03038, EC 6.1.1.7). Catalysed by alanyl-tRNA synthetase: alaS (SAUSA300_1575).
L-Arginine => L-Arginyl-tRNA(Arg). ATP + L-Arginine + tRNA(Arg) <=> AMP + Diphosphate + L-Arginyl-tRNA(Arg) (R03646, EC 6.1.1.19). Catalysed by arginyl-tRNA synthetase: argS (SAUSA300_0596).
L-Asparagine => L-Asparaginyl-tRNA(Asn). ATP + L-Asparagine + tRNA(Asn) <=> AMP + Diphosphate + L-Asparaginyl-tRNA(Asn) (R03648, EC 6.1.1.22). Catalysed by asparaginyl-tRNA synthetase: asnS (SAUSA300_1345).
L-Asparaginyl-tRNA(Asn) => L-Aspartyl-tRNA(Asn). L-Asparaginyl-tRNA(Asn) + L-Glutamate + Orthophosphate + ADP <=> L-Aspartyl-tRNA(Asn) + L-Glutamine + ATP + H2O (R04212, EC 6.3.5.6). Catalysed by aspartyl-tRNA(Asn)/glutamyl-tRNA(Gln) amidotransferase subunit A: gatA (SAUSA300_1881); aspartyl-tRNA(Asn)/glutamyl-tRNA(Gln) amidotransferase subunit B: gatB (SAUSA300_1880); aspartyl-tRNA(Asn)/glutamyl-tRNA(Gln) amidotransferase subunit C: gatC (SAUSA300_1882).
L-Cysteine => L-Cysteinyl-tRNA(Cys). ATP + L-Cysteine + tRNA(Cys) <=> AMP + Diphosphate + L-Cysteinyl-tRNA(Cys) (R03650, EC 6.1.1.16). Catalysed by cysteinyl-tRNA synthetase: cysS (SAUSA300_0515).
L-Glutamate => L-Glutamyl-tRNA(Gln). ATP + L-Glutamate + tRNA(Gln) <=> AMP + Diphosphate + L-Glutamyl-tRNA(Gln) (R03651, EC 6.1.1.24). Catalysed by nondiscriminating glutamyl-tRNA synthetase: gltX (SAUSA300_0513).
Glutaminyl-tRNA => L-Glutamyl-tRNA(Gln). Glutaminyl-tRNA + L-Glutamate + Orthophosphate + ADP <=> L-Glutamyl-tRNA(Gln) + L-Glutamine + ATP + H2O (R03905, EC 6.3.5.7). Catalysed by aspartyl-tRNA(Asn)/glutamyl-tRNA(Gln) amidotransferase subunit A: gatA; aspartyl-tRNA(Asn)/glutamyl-tRNA(Gln) amidotransferase subunit B: gatB; aspartyl-tRNA(Asn)/glutamyl-tRNA(Gln) amidotransferase subunit C: gatC.
Glycine => Glycyl-tRNA(Gly). ATP + Glycine + tRNA(Gly) <=> AMP + Diphosphate + Glycyl-tRNA(Gly) (R03654, EC 6.1.1.14). Catalysed by glycyl-tRNA synthetase: glyS (SAUSA300_1525).
L-Histidine => L-Histidyl-tRNA(His). ATP + L-Histidine + tRNA(His) <=> AMP + Diphosphate + L-Histidyl-tRNA(His) (R03655, EC 6.1.1.21). Catalysed by histidyl-tRNA synthetase: hisS (SAUSA300_1587).
L-Isoleucine => L-Isoleucyl-tRNA(Ile). ATP + L-Isoleucine + tRNA(Ile) <=> AMP + Diphosphate + L-Isoleucyl-tRNA(Ile) (R03656, EC 6.1.1.5). Catalysed by isoleucyl-tRNA synthetase: ileS (SAUSA300_pUSA0303), ileS (SAUSA300_1087).
L-Leucine => L-Leucyl-tRNA. ATP + L-Leucine + tRNA(Leu) <=> AMP + Diphosphate + L-Leucyl-tRNA (R03657, EC 6.1.1.4). Catalysed by leucyl-tRNA synthetase: leuS (SAUSA300_1704).
L-Lysine => L-Lysyl-tRNA. ATP + L-Lysine + tRNA(Lys) <=> AMP + Diphosphate + L-Lysyl-tRNA (R03658, EC 6.1.1.6). Catalysed by lysyl-tRNA synthetase, class II: lysS (SAUSA300_0496).
L-Methionine => L-Methionyl-tRNA. ATP + L-Methionine + tRNA(Met) <=> AMP + Diphosphate + L-Methionyl-tRNA (R03659, EC 6.1.1.10). Catalysed by methionyl-tRNA synthetase: metS (SAUSA300_0467).
L-Methionyl-tRNA + 10-Formyltetrahydrofolate <=> Tetrahydrofolate + N-Formylmethionyl-tRNA (R03940, EC 2.1.2.9). Catalysed by methionyl-tRNA formyltransferase: fmt (SAUSA300_1109).
L-Phenylalanine => L-Phenylalanyl-tRNA(Phe). ATP + L-Phenylalanine + tRNA(Phe) <=> AMP + Diphosphate + L-Phenylalanyl-tRNA(Phe) (R03660, EC 6.1.1.20). Catalysed by phenylalanyl-tRNA synthetase alpha chain: pheS (SAUSA300_1037); phenylalanyl-tRNA synthetase beta chain: pheT (SAUSA300_1038).
L-Proline => L-Prolyl-tRNA(Pro). ATP + L-Proline + tRNA(Pro) <=> AMP + Diphosphate + L-Prolyl-tRNA(Pro) (R03661, EC 6.1.1.15). Catalysed by prolyl-tRNA synthetase: proS (SAUSA300_1156).
L-Serine => L-Seryl-tRNA(Ser). ATP + L-Serine + tRNA(Ser) <=> AMP + Diphosphate + L-Seryl-tRNA(Ser) (R03662, EC 6.1.1.11). Catalysed by seryl-tRNA synthetase: serS (SAUSA300_0009).
L-Threonine => L-Threonyl-tRNA(Thr). ATP + L-Threonine + tRNA(Thr) <=> AMP + Diphosphate + L-Threonyl-tRNA(Thr) (R03663, EC 6.1.1.3). Catalysed by threonyl-tRNA synthetase: thrS (SAUSA300_1629).
L-Tryptophan => L-Tryptophanyl-tRNA(Trp). ATP + L-Tryptophan + tRNA(Trp) <=> AMP + Diphosphate + L-Tryptophanyl-tRNA(Trp) (R03664, EC 6.1.1.2). Catalysed by tryptophanyl-tRNA synthetase: trpS (SAUSA300_0897).
L-Valine => L-Valyl-tRNA(Val). ATP + L-Valine + tRNA(Val) <=> AMP + Diphosphate + L-Valyl-tRNA(Val) (R03665, EC 6.1.1.9). Catalysed by valyl-tRNA synthetase: valS (SAUSA300_1611).
L-Aspartate => L-Aspartyl-tRNA(Asp). tRNA(Asp) + L-Aspartate + ATP <=> L-Aspartyl-tRNA(Asp) + Diphosphate + AMP (R05577, EC 6.1.1.12). Catalysed by aspartyl-tRNA synthetase: aspS (SAUSA300_1586).
L-Glutamate => L-Glutamyl-tRNA(Glu). tRNA(Glu) + L-Glutamate + ATP <=> L-Glutamyl-tRNA(Glu) + Diphosphate + AMP (R05578, EC 6.1.1.24). Catalysed by nondiscriminating glutamyl-tRNA synthetase: gltX.
L-Serine => L-Seryl-tRNA(Sec). ATP + L-Serine + tRNA(Sec) <=> AMP + Diphosphate + L-Seryl-tRNA(Sec) (R08218, EC 6.1.1.11). Catalysed by seryl-tRNA synthetase: serS.

## Other genes on the map
SAUSA300_1828: tRNA-Ala [K14218]
SAUSA300_1839: tRNA-Ala [K14218]
SAUSA300_0498: tRNA-Ala [K14218]
SAUSA300_1066: tRNA-Arg [K14219]
SAUSA300_0751: tRNA-Arg [K14219]
SAUSA300_1830: tRNA-Arg [K14219]
SAUSA300_0927: tRNA-Asn [K14220]
SAUSA300_1774: tRNA-Asn [K14220]
SAUSA300_2121: tRNA-Asn [K14220]
SAUSA300_1778: tRNA-Asp [K14221]
SAUSA300_1824: tRNA-Asp [K14221]
SAUSA300_1821: tRNA-Asp [K14221]
SAUSA300_0019: tRNA-Asp [K14221]
SAUSA300_1814: tRNA-Cys [K14222]
SAUSA300_2117: tRNA-Gln [K14223]
SAUSA300_1815: tRNA-Gln [K14223]
SAUSA300_0018: tRNA-Glu [K14224]
SAUSA300_2120: tRNA-Glu [K14224]
SAUSA300_1773: tRNA-Glu [K14224]
SAUSA300_1832: tRNA-Gly [K14225]
SAUSA300_1812: tRNA-OTHER [K14225]
SAUSA300_1813: tRNA-Gly [K14225]
SAUSA300_1775: tRNA-Gly [K14225]
SAUSA300_2018: tRNA-Gly [K14225]
SAUSA300_1776: tRNA-His [K14226]
SAUSA300_1816: tRNA-His [K14226]
SAUSA300_0500: tRNA-Ile [K14227]
SAUSA300_1840: tRNA-Ile [K14227]
SAUSA300_1811: tRNA-Leu [K14228]
SAUSA300_1831: tRNA-Leu [K14228]
SAUSA300_1833: tRNA-Leu [K14228]
SAUSA300_2019: tRNA-Leu [K14228]
SAUSA300_1834: tRNA-Lys [K14229]
SAUSA300_2116: tRNA-Lys [K14229]
SAUSA300_1827: tRNA-Met [K14230]
SAUSA300_1779: tRNA-Met [K14230]
SAUSA300_1822: tRNA-Met [K14230]
SAUSA300_1826: tRNA-Met [K14230]
SAUSA300_1777: tRNA-Phe [K14231]
SAUSA300_1820: tRNA-Phe [K14231]
SAUSA300_1829: tRNA-Pro [K14232]
SAUSA300_0447: tRNA-Ser [K14233]
SAUSA300_1825: tRNA-Ser [K14233]
SAUSA300_1823: tRNA-Ser [K14233]
SAUSA300_0926: tRNA-Ser [K14233]
SAUSA300_1772: tRNA-Ser [K14233]
SAUSA300_1819: tRNA-Thr [K14234]
SAUSA300_1835: tRNA-Thr [K14234]
SAUSA300_1817: tRNA-Trp [K14235]
SAUSA300_2118: tRNA-Tyr [K14236]
SAUSA300_1818: tRNA-Tyr [K14236]
SAUSA300_1836: tRNA-Val [K14237]
SAUSA300_2119: tRNA-Val [K14237]
